One subsystem of bg11-EX_photon_e:478.046-treatment_7h_40.5Context_Model (extrevaro/e-merlin), a genome-scale metabolic model of an organism or community that the file does not name: 8 reactions and 23 genes.
The model file names no subsystems; reactions are grouped by the subsystem or pathway that their identifiers have in BiGG, VMH, KEGG or MetaCyc, so a group may be only a fragment of its pathway.

reaction | equation | compartment | EC | gene rule | PMID
Bicarbonate transport (Na/HCO3 cotransport periplasme) | Sodium [periplasm] + Bicarbonate [periplasm] => Bicarbonate [cytosol] + Sodium [cytosol] | several | - | SGL_RS09335 or SGL_RS15100 | -
D-glucose transport in via proton symport (periplasm) | H+ [periplasm] + D-Glucose [periplasm] <=> D-Glucose [cytosol] + H+ [cytosol] | several | - | SGL_RS13045 | -
Bicarbonate transport via ABC system (periplasm) | H2O [cytosol] + ATP C10H12N5O13P3 [cytosol] + Bicarbonate [periplasm] => ADP C10H12N5O10P2 [cytosol] + H+ [cytosol] + Bicarbonate [cytosol] + Phosphate [cytosol] | several | - | SGL_RS16565 and SGL_RS16570 and SGL_RS16580 and SGL_RS16585 | -
Copper transport via ABC system (periplasm) | H2O [cytosol] + ATP C10H12N5O13P3 [cytosol] + Copper [periplasm] => ADP C10H12N5O10P2 [cytosol] + H+ [cytosol] + Phosphate [cytosol] + Copper [cytosol] | several | 3.6.3.4 | SGL_RS05435 or SGL_RS12475 | -
Nitrate transport via ABC system (periplasm) | H2O [cytosol] + ATP C10H12N5O13P3 [cytosol] + Nitrate [periplasm] => ADP C10H12N5O10P2 [cytosol] + H+ [cytosol] + Phosphate [cytosol] + Nitrate [cytosol] | several | 3.6.3.26 | (SGL_RS05565 and SGL_RS05570 and SGL_RS06585 and SGL_RS06595) or (SGL_RS05565 and SGL_RS06585 and SGL_RS06590 and SGL_RS06595) or (SGL_RS05570 and SGL_RS06580 and SGL_RS06585 and SGL_RS06595) or (SGL_RS06580 and SGL_RS06585 and SGL_RS06590 and SGL_RS06595) or (SGL_RS05565 and SGL_RS05570 and SGL_RS05575 and SGL_RS06585 and SGL_RS15515) or (SGL_RS05565 and SGL_RS05575 and SGL_RS06585 and SGL_RS06590 and SGL_RS15515) or (SGL_RS05570 and SGL_RS05575 and SGL_RS06580 and SGL_RS06585 and SGL_RS15515) or (SGL_RS05575 and SGL_RS06580 and SGL_RS06585 and SGL_RS06590 and SGL_RS15515) | -
Manganese (Mn+2) transport in via proton symport (periplasm) | H+ [periplasm] + Manganese [periplasm] => H+ [cytosol] + Manganese [cytosol] | several | - | SGL_RS08810 and SGL_RS08815 and SGL_RS08820 | -
H2O transport via diffusion (periplasm) | H2O [periplasm] <=> H2O [cytosol] | several | - | SGL_RS08525 | -
Calcium transport via ABC system (periplasm) | H2O [cytosol] + ATP C10H12N5O13P3 [cytosol] + Calcium [periplasm] => ADP C10H12N5O10P2 [cytosol] + H+ [cytosol] + Phosphate [cytosol] + Calcium [cytosol] | several | 3.6.3, 3.6.3.8 | SGL_RS08700 or SGL_RS16270 | -

Subsystem: Transport, Inner Membrane